One subsystem of ecModel_batch (SysBioChalmers/EnzymeConstrained_humanModels), a genome-scale metabolic model of Homo sapiens: 1202 reactions (part 3 of 4).

762. Exchange of Palmitoleoyl-Carnitine (reversible)
   palmitoleoyl-carnitine [boundary] -> palmitoleoyl-carnitine [extracellular]

763. Exchange of 12-Hydroperoxyeicosa-5, 8, 10, 14-Tetraenoate
   12(S)-HPETE [extracellular] -> 12(S)-HPETE [boundary]

764. Exchange of 12-Hydroperoxyeicosa-5, 8, 10, 14-Tetraenoate (reversible)
   12(S)-HPETE [boundary] -> 12(S)-HPETE [extracellular]

765. Exchange of 5(S)-HPETE
   5(S)-HPETE [extracellular] -> 5(S)-HPETE [boundary]

766. Exchange of 5(S)-HPETE (reversible)
   5(S)-HPETE [boundary] -> 5(S)-HPETE [extracellular]

767. Exchange of 13(S)-HPODE
   13(S)-HPODE [extracellular] -> 13(S)-HPODE [boundary]

768. Exchange of 13(S)-HPODE (reversible)
   13(S)-HPODE [boundary] -> 13(S)-HPODE [extracellular]

769. Transport of 5Beta-Cholestane-3Alpha, 7Alpha, 12Alpha, 24S, 25-Pentol, ABC Transport
   5beta-cholestane-3alpha,7alpha,12alpha,24s,25-pentol [extracellular] -> 5beta-cholestane-3alpha,7alpha,12alpha,24s,25-pentol [boundary]

770. Transport of 5Beta-Cholestane-3Alpha, 7Alpha, 12Alpha, 24S, 25-Pentol, ABC Transport (reversible)
   5beta-cholestane-3alpha,7alpha,12alpha,24s,25-pentol [boundary] -> 5beta-cholestane-3alpha,7alpha,12alpha,24s,25-pentol [extracellular]

771. Exchange of 15-Hydroxy- (8Z, 11Z, 13E)-Eicosatrienoate
   15(S)-HETrE [extracellular] -> 15(S)-HETrE [boundary]

772. Exchange of 15-Hydroxy- (8Z, 11Z, 13E)-Eicosatrienoate (reversible)
   15(S)-HETrE [boundary] -> 15(S)-HETrE [extracellular]

773. Exchange of Androsterone Sulfate
   androsterone sulfate [extracellular] -> androsterone sulfate [boundary]

774. Exchange of Androsterone Sulfate (reversible)
   androsterone sulfate [boundary] -> androsterone sulfate [extracellular]

775. Exchange of Homogentisate
   homogentisate [extracellular] -> homogentisate [boundary]

776. Exchange of Homogentisate (reversible)
   homogentisate [boundary] -> homogentisate [extracellular]

777. Exchange of 2-Linoleoylglycerophosphocholine
   2-Linoleoylglycerophosphocholine [extracellular] -> 2-Linoleoylglycerophosphocholine [boundary]

778. Exchange of 2-Linoleoylglycerophosphocholine (reversible)
   2-Linoleoylglycerophosphocholine [boundary] -> 2-Linoleoylglycerophosphocholine [extracellular]

779. Exchange of 2-Oleoylglycerophosphocholine
   2-Oleoylglycerophosphocholine [extracellular] -> 2-Oleoylglycerophosphocholine [boundary]

780. Exchange of 2-Oleoylglycerophosphocholine (reversible)
   2-Oleoylglycerophosphocholine [boundary] -> 2-Oleoylglycerophosphocholine [extracellular]

781. Exchange of 2-Stearoylglycerophosphocholine
   2-Stearoylglycerophosphocholine [extracellular] -> 2-Stearoylglycerophosphocholine [boundary]

782. Exchange of 2-Stearoylglycerophosphocholine (reversible)
   2-Stearoylglycerophosphocholine [boundary] -> 2-Stearoylglycerophosphocholine [extracellular]

783. Exchange of 1-Arachidonoyl-Glycero-3-Phosphocholine
   1-Arachidonoyl-Glycero-3-Phosphocholine [extracellular] -> 1-Arachidonoyl-Glycero-3-Phosphocholine [boundary]

784. Exchange of 1-Arachidonoyl-Glycero-3-Phosphocholine (reversible)
   1-Arachidonoyl-Glycero-3-Phosphocholine [boundary] -> 1-Arachidonoyl-Glycero-3-Phosphocholine [extracellular]

785. Exchange of 1-Docosahexaenoylglycerophosphocholine
   1-Docosahexaenoylglycerophosphocholine [extracellular] -> 1-Docosahexaenoylglycerophosphocholine [boundary]

786. Exchange of 1-Docosahexaenoylglycerophosphocholine (reversible)
   1-Docosahexaenoylglycerophosphocholine [boundary] -> 1-Docosahexaenoylglycerophosphocholine [extracellular]

787. Exchange of 1-Eicosadienoylglycerophosphocholine (Delta 11, 14)
   1-Eicosadienoylglycerophosphocholine (Delta 11,14) [extracellular] -> 1-Eicosadienoylglycerophosphocholine (Delta 11,14) [boundary]

788. Exchange of 1-Eicosadienoylglycerophosphocholine (Delta 11, 14) (reversible)
   1-Eicosadienoylglycerophosphocholine (Delta 11,14) [boundary] -> 1-Eicosadienoylglycerophosphocholine (Delta 11,14) [extracellular]

789. Exchange of 1-Eicosatrienoylglycerophosphocholine (Delta 11, 14, 17)
   1-Eicosatrienoylglycerophosphocholine (Delta 11, 14, 17) [extracellular] -> 1-Eicosatrienoylglycerophosphocholine (Delta 11, 14, 17) [boundary]

790. Exchange of 1-Eicosatrienoylglycerophosphocholine (Delta 11, 14, 17) (reversible)
   1-Eicosatrienoylglycerophosphocholine (Delta 11, 14, 17) [boundary] -> 1-Eicosatrienoylglycerophosphocholine (Delta 11, 14, 17) [extracellular]

791. Exchange of 1-Heptadecanoylglycerophosphocholine
   1-Heptadecanoylglycerophosphocholine [extracellular] -> 1-Heptadecanoylglycerophosphocholine [boundary]

792. Exchange of 1-Heptadecanoylglycerophosphocholine (reversible)
   1-Heptadecanoylglycerophosphocholine [boundary] -> 1-Heptadecanoylglycerophosphocholine [extracellular]

793. Exchange of 1-Linoleoylglycerophosphocholine (Delta 9, 12)
   1-Linoleoylglycerophosphocholine (Delta 9,12) [extracellular] -> 1-Linoleoylglycerophosphocholine (Delta 9,12) [boundary]

794. Exchange of 1-Linoleoylglycerophosphocholine (Delta 9, 12) (reversible)
   1-Linoleoylglycerophosphocholine (Delta 9,12) [boundary] -> 1-Linoleoylglycerophosphocholine (Delta 9,12) [extracellular]

795. Exchange of 1-Myristoylglycerophosphocholine
   1-Myristoylglycerophosphocholine [extracellular] -> 1-Myristoylglycerophosphocholine [boundary]

796. Exchange of 1-Myristoylglycerophosphocholine (reversible)
   1-Myristoylglycerophosphocholine [boundary] -> 1-Myristoylglycerophosphocholine [extracellular]

797. Exchange of 1-Pentadecanoylglycerophosphocholine, Sn1-Lpc (15:0)
   1-Pentadecanoylglycerophosphocholine, Sn1-Lpc (15:0) [extracellular] -> 1-Pentadecanoylglycerophosphocholine, Sn1-Lpc (15:0) [boundary]

798. Exchange of 1-Pentadecanoylglycerophosphocholine, Sn1-Lpc (15:0) (reversible)
   1-Pentadecanoylglycerophosphocholine, Sn1-Lpc (15:0) [boundary] -> 1-Pentadecanoylglycerophosphocholine, Sn1-Lpc (15:0) [extracellular]

799. Exchange of 1-Octadeca-Trienoylglycerophosphocholine, Sn1-Lpc (18:3, Delta 9, 12, 15)
   1-Octadeca-Trienoylglycerophosphocholine, Sn1-Lpc (18:3, Delta 9, 12, 15) [extracellular] -> 1-Octadeca-Trienoylglycerophosphocholine, Sn1-Lpc (18:3, Delta 9, 12, 15) [boundary]

800. Exchange of 1-Octadeca-Trienoylglycerophosphocholine, Sn1-Lpc (18:3, Delta 9, 12, 15) (reversible)
   1-Octadeca-Trienoylglycerophosphocholine, Sn1-Lpc (18:3, Delta 9, 12, 15) [boundary] -> 1-Octadeca-Trienoylglycerophosphocholine, Sn1-Lpc (18:3, Delta 9, 12, 15) [extracellular]

801. Exchange of 1-Octadeca-Trienoylglycerophosphocholine, Sn1-Lpc (18:3, Delta 6, 9, 12)
   1-Octadeca-Trienoylglycerophosphocholine, Sn1-Lpc (18:3, Delta 6, 9, 12) [extracellular] -> 1-Octadeca-Trienoylglycerophosphocholine, Sn1-Lpc (18:3, Delta 6, 9, 12) [boundary]

802. Exchange of 1-Octadeca-Trienoylglycerophosphocholine, Sn1-Lpc (18:3, Delta 6, 9, 12) (reversible)
   1-Octadeca-Trienoylglycerophosphocholine, Sn1-Lpc (18:3, Delta 6, 9, 12) [boundary] -> 1-Octadeca-Trienoylglycerophosphocholine, Sn1-Lpc (18:3, Delta 6, 9, 12) [extracellular]

803. Exchange of 1-NoNADecanoylglycerophosphocholine, Sn1-Lpc (19:0)
   1-Nonadecanoylglycerophosphocholine, Sn1-Lpc (19:0) [extracellular] -> 1-Nonadecanoylglycerophosphocholine, Sn1-Lpc (19:0) [boundary]

804. Exchange of 1-NoNADecanoylglycerophosphocholine, Sn1-Lpc (19:0) (reversible)
   1-Nonadecanoylglycerophosphocholine, Sn1-Lpc (19:0) [boundary] -> 1-Nonadecanoylglycerophosphocholine, Sn1-Lpc (19:0) [extracellular]

805. Exchange of 1-Eicosenoylglycerophosphocholine (Delta 11) , Sn1-Lpc (20:1)
   1-Eicosenoylglycerophosphocholine (Delta 11) ,Sn1-Lpc (20:1) [extracellular] -> 1-Eicosenoylglycerophosphocholine (Delta 11) ,Sn1-Lpc (20:1) [boundary]

806. Exchange of 1-Eicosenoylglycerophosphocholine (Delta 11) , Sn1-Lpc (20:1) (reversible)
   1-Eicosenoylglycerophosphocholine (Delta 11) ,Sn1-Lpc (20:1) [boundary] -> 1-Eicosenoylglycerophosphocholine (Delta 11) ,Sn1-Lpc (20:1) [extracellular]

807. Exchange of 1-Dihomo-Linolenoylglycerophosphocholine (20:3, Delta 8, 11, 14), Lysopc A C20:3
   1-Dihomo-Linolenoylglycerophosphocholine (20:3, Delta 8, 11, 14), Lysopc A C20:3 [extracellular] -> 1-Dihomo-Linolenoylglycerophosphocholine (20:3, Delta 8, 11, 14), Lysopc A C20:3 [boundary]

808. Exchange of 1-Dihomo-Linolenoylglycerophosphocholine (20:3, Delta 8, 11, 14), Lysopc A C20:3 (reversible)
   1-Dihomo-Linolenoylglycerophosphocholine (20:3, Delta 8, 11, 14), Lysopc A C20:3 [boundary] -> 1-Dihomo-Linolenoylglycerophosphocholine (20:3, Delta 8, 11, 14), Lysopc A C20:3 [extracellular]

809. Exchange of 1-Eicosatetraenoylglycerophosphocholine (Delta 8, 11, 14, 17), Sn1-Lpc (20:4)
   1-Eicosatetraenoylglycerophosphocholine (Delta 8, 11, 14, 17), Sn1-Lpc (20:4) [extracellular] -> 1-Eicosatetraenoylglycerophosphocholine (Delta 8, 11, 14, 17), Sn1-Lpc (20:4) [boundary]

810. Exchange of 1-Eicosatetraenoylglycerophosphocholine (Delta 8, 11, 14, 17), Sn1-Lpc (20:4) (reversible)
   1-Eicosatetraenoylglycerophosphocholine (Delta 8, 11, 14, 17), Sn1-Lpc (20:4) [boundary] -> 1-Eicosatetraenoylglycerophosphocholine (Delta 8, 11, 14, 17), Sn1-Lpc (20:4) [extracellular]

811. Exchange of 1-Eicosapentenoylglycerophosphocholine (Delta 5, 8, 11, 14, 17), Sn1-Lpc (20:5)
   1-Eicosapentenoylglycerophosphocholine (Delta 5, 8, 11, 14, 17), Sn1-Lpc (20:5) [extracellular] -> 1-Eicosapentenoylglycerophosphocholine (Delta 5, 8, 11, 14, 17), Sn1-Lpc (20:5) [boundary]

812. Exchange of 1-Eicosapentenoylglycerophosphocholine (Delta 5, 8, 11, 14, 17), Sn1-Lpc (20:5) (reversible)
   1-Eicosapentenoylglycerophosphocholine (Delta 5, 8, 11, 14, 17), Sn1-Lpc (20:5) [boundary] -> 1-Eicosapentenoylglycerophosphocholine (Delta 5, 8, 11, 14, 17), Sn1-Lpc (20:5) [extracellular]

813. Exchange of 1-Docosatetraenoylglycerophosphocholine (Delta 7, 10, 13, 16), Sn1-Lpc (22:4)
   1-Docosatetraenoylglycerophosphocholine (Delta 7, 10, 13, 16), Sn1-Lpc (22:4) [extracellular] -> 1-Docosatetraenoylglycerophosphocholine (Delta 7, 10, 13, 16), Sn1-Lpc (22:4) [boundary]

814. Exchange of 1-Docosatetraenoylglycerophosphocholine (Delta 7, 10, 13, 16), Sn1-Lpc (22:4) (reversible)
   1-Docosatetraenoylglycerophosphocholine (Delta 7, 10, 13, 16), Sn1-Lpc (22:4) [boundary] -> 1-Docosatetraenoylglycerophosphocholine (Delta 7, 10, 13, 16), Sn1-Lpc (22:4) [extracellular]

815. Exchange of 1-Docosapentenoylglycerophosphocholine (Delta 7, 10, 13, 16, 19), Sn1-Lpc (22:5)-W3
   1-Docosapentenoylglycerophosphocholine (Delta 7, 10, 13, 16, 19), Sn1-Lpc (22:5)-W3 [extracellular] -> 1-Docosapentenoylglycerophosphocholine (Delta 7, 10, 13, 16, 19), Sn1-Lpc (22:5)-W3 [boundary]

816. Exchange of 1-Docosapentenoylglycerophosphocholine (Delta 7, 10, 13, 16, 19), Sn1-Lpc (22:5)-W3 (reversible)
   1-Docosapentenoylglycerophosphocholine (Delta 7, 10, 13, 16, 19), Sn1-Lpc (22:5)-W3 [boundary] -> 1-Docosapentenoylglycerophosphocholine (Delta 7, 10, 13, 16, 19), Sn1-Lpc (22:5)-W3 [extracellular]

817. Exchange of 1-Docosapentenoylglycerophosphocholine (Delta 4, 7, 10, 13, 16), Sn1-Lpc (22:5)-W6
   1-Docosapentenoylglycerophosphocholine (Delta 4, 7, 10, 13, 16), Sn1-Lpc (22:5)-W6 [extracellular] -> 1-Docosapentenoylglycerophosphocholine (Delta 4, 7, 10, 13, 16), Sn1-Lpc (22:5)-W6 [boundary]

818. Exchange of 1-Docosapentenoylglycerophosphocholine (Delta 4, 7, 10, 13, 16), Sn1-Lpc (22:5)-W6 (reversible)
   1-Docosapentenoylglycerophosphocholine (Delta 4, 7, 10, 13, 16), Sn1-Lpc (22:5)-W6 [boundary] -> 1-Docosapentenoylglycerophosphocholine (Delta 4, 7, 10, 13, 16), Sn1-Lpc (22:5)-W6 [extracellular]

819. Exchange of 1-Docosahexenoylglycerophosphocholine (Delta 4, 7, 10, 13, 16, 19), Sn1-Lpc (22:6)
   1-Docosahexenoylglycerophosphocholine (Delta 4, 7, 10, 13, 16, 19), Sn1-Lpc (22:6) [extracellular] -> 1-Docosahexenoylglycerophosphocholine (Delta 4, 7, 10, 13, 16, 19), Sn1-Lpc (22:6) [boundary]

820. Exchange of 1-Docosahexenoylglycerophosphocholine (Delta 4, 7, 10, 13, 16, 19), Sn1-Lpc (22:6) (reversible)
   1-Docosahexenoylglycerophosphocholine (Delta 4, 7, 10, 13, 16, 19), Sn1-Lpc (22:6) [boundary] -> 1-Docosahexenoylglycerophosphocholine (Delta 4, 7, 10, 13, 16, 19), Sn1-Lpc (22:6) [extracellular]

821. Exchange of 1-Lignocericylglycerophosphocholine (24:0), Lysopc A C24
   1-Lignocericylglycerophosphocholine (24:0), Lysopc A C24 [extracellular] -> 1-Lignocericylglycerophosphocholine (24:0), Lysopc A C24 [boundary]

822. Exchange of 1-Lignocericylglycerophosphocholine (24:0), Lysopc A C24 (reversible)
   1-Lignocericylglycerophosphocholine (24:0), Lysopc A C24 [boundary] -> 1-Lignocericylglycerophosphocholine (24:0), Lysopc A C24 [extracellular]

823. Exchange of 1-Oleoylglycerophosphocholine (Delta 9)
   1-Oleoylglycerophosphocholine (Delta 9) [extracellular] -> 1-Oleoylglycerophosphocholine (Delta 9) [boundary]

824. Exchange of 1-Oleoylglycerophosphocholine (Delta 9) (reversible)
   1-Oleoylglycerophosphocholine (Delta 9) [boundary] -> 1-Oleoylglycerophosphocholine (Delta 9) [extracellular]

825. Exchange of 1-Palmitoylglycerophosphocholine
   1-Palmitoylglycerophosphocholine [extracellular] -> 1-Palmitoylglycerophosphocholine [boundary]

826. Exchange of 1-Palmitoylglycerophosphocholine (reversible)
   1-Palmitoylglycerophosphocholine [boundary] -> 1-Palmitoylglycerophosphocholine [extracellular]

827. Exchange of 1-Palmitoleoylglycerophosphocholine (Delta 9)
   1-Palmitoleoylglycerophosphocholine (Delta 9) [extracellular] -> 1-Palmitoleoylglycerophosphocholine (Delta 9) [boundary]

828. Exchange of 1-Palmitoleoylglycerophosphocholine (Delta 9) (reversible)
   1-Palmitoleoylglycerophosphocholine (Delta 9) [boundary] -> 1-Palmitoleoylglycerophosphocholine (Delta 9) [extracellular]

829. Exchange of 1-Stearoylglycerophosphocholine
   1-Stearoylglycerophosphocholine [extracellular] -> 1-Stearoylglycerophosphocholine [boundary]

830. Exchange of 1-Stearoylglycerophosphocholine (reversible)
   1-Stearoylglycerophosphocholine [boundary] -> 1-Stearoylglycerophosphocholine [extracellular]

831. Exchange of Erythro-5-Hydroxy-L-Lysinium
   L-hydroxylysine [extracellular] -> L-hydroxylysine [boundary]

832. Exchange of Erythro-5-Hydroxy-L-Lysinium (reversible)
   L-hydroxylysine [boundary] -> L-hydroxylysine [extracellular]

833. Exchange of 1-Didecanoylglycerophosphoethanolamine (C12:0 Pe)
   1-Didecanoylglycerophosphoethanolamine (C12:0 Pe) [extracellular] -> 1-Didecanoylglycerophosphoethanolamine (C12:0 Pe) [boundary]

834. Exchange of 1-Didecanoylglycerophosphoethanolamine (C12:0 Pe) (reversible)
   1-Didecanoylglycerophosphoethanolamine (C12:0 Pe) [boundary] -> 1-Didecanoylglycerophosphoethanolamine (C12:0 Pe) [extracellular]

835. Exchange of 1-Tridecanoylglycerophosphoethanolamine (C13:0 Pe)
   1-Tridecanoylglycerophosphoethanolamine (C13:0 Pe) [extracellular] -> 1-Tridecanoylglycerophosphoethanolamine (C13:0 Pe) [boundary]

836. Exchange of 1-Tridecanoylglycerophosphoethanolamine (C13:0 Pe) (reversible)
   1-Tridecanoylglycerophosphoethanolamine (C13:0 Pe) [boundary] -> 1-Tridecanoylglycerophosphoethanolamine (C13:0 Pe) [extracellular]

837. Exchange of 1-Myristoylglycerophosphoethanolamine (C14:0 Pe)
   1-Myristoylglycerophosphoethanolamine (C14:0 Pe) [extracellular] -> 1-Myristoylglycerophosphoethanolamine (C14:0 Pe) [boundary]

838. Exchange of 1-Myristoylglycerophosphoethanolamine (C14:0 Pe) (reversible)
   1-Myristoylglycerophosphoethanolamine (C14:0 Pe) [boundary] -> 1-Myristoylglycerophosphoethanolamine (C14:0 Pe) [extracellular]

839. Exchange of 1-Pentadecanoylglycerophosphoethanolamine (C15:0 Pe)
   1-Pentadecanoylglycerophosphoethanolamine (C15:0 Pe) [extracellular] -> 1-Pentadecanoylglycerophosphoethanolamine (C15:0 Pe) [boundary]

840. Exchange of 1-Pentadecanoylglycerophosphoethanolamine (C15:0 Pe) (reversible)
   1-Pentadecanoylglycerophosphoethanolamine (C15:0 Pe) [boundary] -> 1-Pentadecanoylglycerophosphoethanolamine (C15:0 Pe) [extracellular]

841. Exchange of 1-Hexadecenoylglycerophosphoethanolamine (C16:1 Pe, Delta 9)
   1-Hexadecenoylglycerophosphoethanolamine (C16:1 Pe, Delta 9) [extracellular] -> 1-Hexadecenoylglycerophosphoethanolamine (C16:1 Pe, Delta 9) [boundary]

842. Exchange of 1-Hexadecenoylglycerophosphoethanolamine (C16:1 Pe, Delta 9) (reversible)
   1-Hexadecenoylglycerophosphoethanolamine (C16:1 Pe, Delta 9) [boundary] -> 1-Hexadecenoylglycerophosphoethanolamine (C16:1 Pe, Delta 9) [extracellular]

843. Exchange of 1-Heptadecanoylglycerophosphoethanolamine (C17:0 Pe)
   1-Heptadecanoylglycerophosphoethanolamine (C17:0 Pe) [extracellular] -> 1-Heptadecanoylglycerophosphoethanolamine (C17:0 Pe) [boundary]

844. Exchange of 1-Heptadecanoylglycerophosphoethanolamine (C17:0 Pe) (reversible)
   1-Heptadecanoylglycerophosphoethanolamine (C17:0 Pe) [boundary] -> 1-Heptadecanoylglycerophosphoethanolamine (C17:0 Pe) [extracellular]

845. Exchange of 1-Eicosatrienoylglycerophosphoethanolamine (Delta 11, 14, 17), Lpe (20:3)
   1-Eicosatrienoylglycerophosphoethanolamine (Delta 11, 14, 17), Lpe (20:3) [extracellular] -> 1-Eicosatrienoylglycerophosphoethanolamine (Delta 11, 14, 17), Lpe (20:3) [boundary]

846. Exchange of 1-Eicosatrienoylglycerophosphoethanolamine (Delta 11, 14, 17), Lpe (20:3) (reversible)
   1-Eicosatrienoylglycerophosphoethanolamine (Delta 11, 14, 17), Lpe (20:3) [boundary] -> 1-Eicosatrienoylglycerophosphoethanolamine (Delta 11, 14, 17), Lpe (20:3) [extracellular]

847. Exchange of 1-Docosahexenoylglyceroethanolamine (Delta 4, 7, 10, 13, 16, 19), Lpe (22:6)
   1-Docosahexenoylglyceroethanolamine (Delta 4, 7, 10, 13, 16, 19), Lpe (22:6) [extracellular] -> 1-Docosahexenoylglyceroethanolamine (Delta 4, 7, 10, 13, 16, 19), Lpe (22:6) [boundary]

848. Exchange of 1-Docosahexenoylglyceroethanolamine (Delta 4, 7, 10, 13, 16, 19), Lpe (22:6) (reversible)
   1-Docosahexenoylglyceroethanolamine (Delta 4, 7, 10, 13, 16, 19), Lpe (22:6) [boundary] -> 1-Docosahexenoylglyceroethanolamine (Delta 4, 7, 10, 13, 16, 19), Lpe (22:6) [extracellular]

849. Exchange of 2-Linoleoylglycerophosphoethanolamine
   2-Linoleoylglycerophosphoethanolamine [extracellular] -> 2-Linoleoylglycerophosphoethanolamine [boundary]

850. Exchange of 2-Linoleoylglycerophosphoethanolamine (reversible)
   2-Linoleoylglycerophosphoethanolamine [boundary] -> 2-Linoleoylglycerophosphoethanolamine [extracellular]

851. Exchange of 1-Arachidonoyl-Sn-Glycero-3-Phosphoethanolamine
   1-Arachidonoyl-Sn-Glycero-3-Phosphoethanolamine [extracellular] -> 1-Arachidonoyl-Sn-Glycero-3-Phosphoethanolamine [boundary]

852. Exchange of 1-Arachidonoyl-Sn-Glycero-3-Phosphoethanolamine (reversible)
   1-Arachidonoyl-Sn-Glycero-3-Phosphoethanolamine [boundary] -> 1-Arachidonoyl-Sn-Glycero-3-Phosphoethanolamine [extracellular]

853. Exchange of 1-Dihomo-Linolenoylglycerophosphoethanolamine (20:3, Delta 8, 11, 14)
   1-Dihomo-Linolenoylglycerophosphoethanolamine (20:3, Delta 8, 11, 14) [extracellular] -> 1-Dihomo-Linolenoylglycerophosphoethanolamine (20:3, Delta 8, 11, 14) [boundary]

854. Exchange of 1-Dihomo-Linolenoylglycerophosphoethanolamine (20:3, Delta 8, 11, 14) (reversible)
   1-Dihomo-Linolenoylglycerophosphoethanolamine (20:3, Delta 8, 11, 14) [boundary] -> 1-Dihomo-Linolenoylglycerophosphoethanolamine (20:3, Delta 8, 11, 14) [extracellular]

855. Exchange of 1-Linoleoylglycerophosphoethanolamine (Delta 9, 12)
   1-Linoleoylglycerophosphoethanolamine (Delta 9,12) [extracellular] -> 1-Linoleoylglycerophosphoethanolamine (Delta 9,12) [boundary]

856. Exchange of 1-Linoleoylglycerophosphoethanolamine (Delta 9, 12) (reversible)
   1-Linoleoylglycerophosphoethanolamine (Delta 9,12) [boundary] -> 1-Linoleoylglycerophosphoethanolamine (Delta 9,12) [extracellular]

857. Exchange of 1-Oleoylglycerophosphoethanolamine (Delta 9)
   1-Oleoylglycerophosphoethanolamine (Delta 9) [extracellular] -> 1-Oleoylglycerophosphoethanolamine (Delta 9) [boundary]

858. Exchange of 1-Oleoylglycerophosphoethanolamine (Delta 9) (reversible)
   1-Oleoylglycerophosphoethanolamine (Delta 9) [boundary] -> 1-Oleoylglycerophosphoethanolamine (Delta 9) [extracellular]

859. Exchange of 1-Palmitoylglycerophosphoethanolamine
   1-Palmitoylglycerophosphoethanolamine [extracellular] -> 1-Palmitoylglycerophosphoethanolamine [boundary]

860. Exchange of 1-Palmitoylglycerophosphoethanolamine (reversible)
   1-Palmitoylglycerophosphoethanolamine [boundary] -> 1-Palmitoylglycerophosphoethanolamine [extracellular]

861. Exchange of 1-Stearoylglycerophosphoethanolamine
   1-Stearoylglycerophosphoethanolamine [extracellular] -> 1-Stearoylglycerophosphoethanolamine [boundary]

862. Exchange of 1-Stearoylglycerophosphoethanolamine (reversible)
   1-Stearoylglycerophosphoethanolamine [boundary] -> 1-Stearoylglycerophosphoethanolamine [extracellular]

863. Exchange of Sphingomyelin (D18:0/24:1)
   Sm (D18:0/24:1), Sphingomyelin [extracellular] -> Sm (D18:0/24:1), Sphingomyelin [boundary]

864. Exchange of Sphingomyelin (D18:0/24:1) (reversible)
   Sm (D18:0/24:1), Sphingomyelin [boundary] -> Sm (D18:0/24:1), Sphingomyelin [extracellular]

865. Exchange of Sphingomyelin (D18:1/14:0)
   Sm (D18:1/14:0), Sphingomyelin [extracellular] -> Sm (D18:1/14:0), Sphingomyelin [boundary]

866. Exchange of Sphingomyelin (D18:1/14:0) (reversible)
   Sm (D18:1/14:0), Sphingomyelin [boundary] -> Sm (D18:1/14:0), Sphingomyelin [extracellular]

867. Exchange of Sphingomyelin (D18:1/15:0)
   Sm (D18:1/15:0), Sphingomyelin [extracellular] -> Sm (D18:1/15:0), Sphingomyelin [boundary]

868. Exchange of Sphingomyelin (D18:1/15:0) (reversible)
   Sm (D18:1/15:0), Sphingomyelin [boundary] -> Sm (D18:1/15:0), Sphingomyelin [extracellular]

869. Exchange of Sphingomyelin (D18:1/16:0)
   Sm (D18:1/16:0), Sphingomyelin [extracellular] -> Sm (D18:1/16:0), Sphingomyelin [boundary]

870. Exchange of Sphingomyelin (D18:1/16:0) (reversible)
   Sm (D18:1/16:0), Sphingomyelin [boundary] -> Sm (D18:1/16:0), Sphingomyelin [extracellular]

871. Exchange of Sphingomyelin (D18:1/16:1)
   Sm (D18:1/16:1), Sphingomyelin [extracellular] -> Sm (D18:1/16:1), Sphingomyelin [boundary]

872. Exchange of Sphingomyelin (D18:1/16:1) (reversible)
   Sm (D18:1/16:1), Sphingomyelin [boundary] -> Sm (D18:1/16:1), Sphingomyelin [extracellular]

873. Exchange of Sphingomyelin (D18:1/17:0)
   Sm (D18:1/17:0), Sphingomyelin [extracellular] -> Sm (D18:1/17:0), Sphingomyelin [boundary]

874. Exchange of Sphingomyelin (D18:1/17:0) (reversible)
   Sm (D18:1/17:0), Sphingomyelin [boundary] -> Sm (D18:1/17:0), Sphingomyelin [extracellular]

875. Exchange of Sphingomyelin (D18:1/18:0)
   Sm (D18:1/18:0), Sphingomyelin [extracellular] -> Sm (D18:1/18:0), Sphingomyelin [boundary]

876. Exchange of Sphingomyelin (D18:1/18:0) (reversible)
   Sm (D18:1/18:0), Sphingomyelin [boundary] -> Sm (D18:1/18:0), Sphingomyelin [extracellular]

877. Exchange of Sphingomyelin (D18:1/18:1)
   Sm (D18:1/18:1), Sphingomyelin [extracellular] -> Sm (D18:1/18:1), Sphingomyelin [boundary]

878. Exchange of Sphingomyelin (D18:1/18:1) (reversible)
   Sm (D18:1/18:1), Sphingomyelin [boundary] -> Sm (D18:1/18:1), Sphingomyelin [extracellular]

879. Exchange of Sphingomyelin (D18:1/20:0)
   Sm (D18:1/20:0), Sphingomyelin [extracellular] -> Sm (D18:1/20:0), Sphingomyelin [boundary]

880. Exchange of Sphingomyelin (D18:1/20:0) (reversible)
   Sm (D18:1/20:0), Sphingomyelin [boundary] -> Sm (D18:1/20:0), Sphingomyelin [extracellular]

881. Exchange of Sphingomyelin (D18:1/20:1)
   Sm (D18:1/20:1), Sphingomyelin [extracellular] -> Sm (D18:1/20:1), Sphingomyelin [boundary]

882. Exchange of Sphingomyelin (D18:1/20:1) (reversible)
   Sm (D18:1/20:1), Sphingomyelin [boundary] -> Sm (D18:1/20:1), Sphingomyelin [extracellular]

883. Exchange of Sphingomyelin (D18:1/21:0)
   Sm (D18:1/21:0), Sphingomyelin [extracellular] -> Sm (D18:1/21:0), Sphingomyelin [boundary]

884. Exchange of Sphingomyelin (D18:1/21:0) (reversible)
   Sm (D18:1/21:0), Sphingomyelin [boundary] -> Sm (D18:1/21:0), Sphingomyelin [extracellular]

885. Exchange of Sphingomyelin (D18:1/22:0)
   Sm (D18:1/22:0), Sphingomyelin [extracellular] -> Sm (D18:1/22:0), Sphingomyelin [boundary]

886. Exchange of Sphingomyelin (D18:1/22:0) (reversible)
   Sm (D18:1/22:0), Sphingomyelin [boundary] -> Sm (D18:1/22:0), Sphingomyelin [extracellular]

887. Exchange of Sphingomyelin (D18:1/22:1)
   Sm (D18:1/22:1), Sphingomyelin [extracellular] -> Sm (D18:1/22:1), Sphingomyelin [boundary]

888. Exchange of Sphingomyelin (D18:1/22:1) (reversible)
   Sm (D18:1/22:1), Sphingomyelin [boundary] -> Sm (D18:1/22:1), Sphingomyelin [extracellular]

889. Exchange of Sphingomyelin (D18:1/23:0)
   Sm (D18:1/23:0), Sphingomyelin [extracellular] -> Sm (D18:1/23:0), Sphingomyelin [boundary]

890. Exchange of Sphingomyelin (D18:1/23:0) (reversible)
   Sm (D18:1/23:0), Sphingomyelin [boundary] -> Sm (D18:1/23:0), Sphingomyelin [extracellular]

891. Exchange of Sphingomyelin (D18:0/24:0)
   Sm (D18:0/24:0), Sphingomyelin [extracellular] -> Sm (D18:0/24:0), Sphingomyelin [boundary]

892. Exchange of Sphingomyelin (D18:0/24:0) (reversible)
   Sm (D18:0/24:0), Sphingomyelin [boundary] -> Sm (D18:0/24:0), Sphingomyelin [extracellular]

893. Exchange of Sphingomyelin (D18:0/25:0)
   Sm (D18:0/25:0), Sphingomyelin [extracellular] -> Sm (D18:0/25:0), Sphingomyelin [boundary]

894. Exchange of Sphingomyelin (D18:0/25:0) (reversible)
   Sm (D18:0/25:0), Sphingomyelin [boundary] -> Sm (D18:0/25:0), Sphingomyelin [extracellular]

895. Exchange of W-Hydroxyl Arachidonic Acid
   10-HETE [extracellular] -> 10-HETE [boundary]

896. Exchange of W-Hydroxyl Arachidonic Acid (reversible)
   10-HETE [boundary] -> 10-HETE [extracellular]

897. Exchange of 1-Vaccenoyl-Cholesterol, Cholesterol-Ester (18:1, Delta 11)
   1-Vaccenoyl-Cholesterol, Cholesterol-Ester (18:1, Delta 11) [extracellular] -> 1-Vaccenoyl-Cholesterol, Cholesterol-Ester (18:1, Delta 11) [boundary]

898. Exchange of 1-Vaccenoyl-Cholesterol, Cholesterol-Ester (18:1, Delta 11) (reversible)
   1-Vaccenoyl-Cholesterol, Cholesterol-Ester (18:1, Delta 11) [boundary] -> 1-Vaccenoyl-Cholesterol, Cholesterol-Ester (18:1, Delta 11) [extracellular]

899. Exchange of 1-Linoleoyl-Cholesterol, Cholesterol-Ester (18:2, Delta 9, 12)
   1-Linoleoyl-Cholesterol, Cholesterol-Ester (18:2, Delta 9, 12) [extracellular] -> 1-Linoleoyl-Cholesterol, Cholesterol-Ester (18:2, Delta 9, 12) [boundary]

900. Exchange of 1-Linoleoyl-Cholesterol, Cholesterol-Ester (18:2, Delta 9, 12) (reversible)
   1-Linoleoyl-Cholesterol, Cholesterol-Ester (18:2, Delta 9, 12) [boundary] -> 1-Linoleoyl-Cholesterol, Cholesterol-Ester (18:2, Delta 9, 12) [extracellular]

901. Exchange of 1-Gamma-Linolenoyl-Cholesterol, Cholesterol-Ester (18:3, Delta 6, 9, 12)
   1-Gamma-Linolenoyl-Cholesterol, Cholesterol-Ester (18:3, Delta 6, 9, 12) [extracellular] -> 1-Gamma-Linolenoyl-Cholesterol, Cholesterol-Ester (18:3, Delta 6, 9, 12) [boundary]

902. Exchange of 1-Gamma-Linolenoyl-Cholesterol, Cholesterol-Ester (18:3, Delta 6, 9, 12) (reversible)
   1-Gamma-Linolenoyl-Cholesterol, Cholesterol-Ester (18:3, Delta 6, 9, 12) [boundary] -> 1-Gamma-Linolenoyl-Cholesterol, Cholesterol-Ester (18:3, Delta 6, 9, 12) [extracellular]

903. Exchange of Cholesteryl Arachidonate, Cholesterol-Ester (20:4, Delta 5, 8, 11, 14)
   Cholesteryl Arachidonate, Cholesterol-Ester (20:4, Delta 5,8,11,14) [extracellular] -> Cholesteryl Arachidonate, Cholesterol-Ester (20:4, Delta 5,8,11,14) [boundary]

904. Exchange of Cholesteryl Arachidonate, Cholesterol-Ester (20:4, Delta 5, 8, 11, 14) (reversible)
   Cholesteryl Arachidonate, Cholesterol-Ester (20:4, Delta 5,8,11,14) [boundary] -> Cholesteryl Arachidonate, Cholesterol-Ester (20:4, Delta 5,8,11,14) [extracellular]

905. Exchange of 1-Timnodnoyl-Cholesterol, Cholesterol-Ester (20:5, Delta 5, 8, 11, 14, 17)
   1-Timnodnoyl-Cholesterol, Cholesterol-Ester (20:5, Delta 5,8,11,14,17) [extracellular] -> 1-Timnodnoyl-Cholesterol, Cholesterol-Ester (20:5, Delta 5,8,11,14,17) [boundary]

906. Exchange of 1-Timnodnoyl-Cholesterol, Cholesterol-Ester (20:5, Delta 5, 8, 11, 14, 17) (reversible)
   1-Timnodnoyl-Cholesterol, Cholesterol-Ester (20:5, Delta 5,8,11,14,17) [boundary] -> 1-Timnodnoyl-Cholesterol, Cholesterol-Ester (20:5, Delta 5,8,11,14,17) [extracellular]

907. Exchange of Cholesteryl Docosahexanoate, Cholesterol-Ester (22:6, Delta 4, 7, 10, 13, 16, 19)
   Cholesteryl Docosahexanoate, Cholesterol-Ester (22:6, Delta 4,7,10,13,16,19) [extracellular] -> Cholesteryl Docosahexanoate, Cholesterol-Ester (22:6, Delta 4,7,10,13,16,19) [boundary]

908. Exchange of Cholesteryl Docosahexanoate, Cholesterol-Ester (22:6, Delta 4, 7, 10, 13, 16, 19) (reversible)
   Cholesteryl Docosahexanoate, Cholesterol-Ester (22:6, Delta 4,7,10,13,16,19) [boundary] -> Cholesteryl Docosahexanoate, Cholesterol-Ester (22:6, Delta 4,7,10,13,16,19) [extracellular]

909. Exchange of 11-Cis-Eicosenoate
   cis-gondoic acid [extracellular] -> cis-gondoic acid [boundary]

910. Exchange of 11-Cis-Eicosenoate (reversible)
   cis-gondoic acid [boundary] -> cis-gondoic acid [extracellular]

911. Exchange of Laurate
   lauric acid [extracellular] -> lauric acid [boundary]

912. Exchange of Laurate (reversible)
   lauric acid [boundary] -> lauric acid [extracellular]

913. Exchange of Tetradecenoate (N-C14:1)
   (9E)-tetradecenoic acid [extracellular] -> (9E)-tetradecenoic acid [boundary]

914. Exchange of Tetradecenoate (N-C14:1) (reversible)
   (9E)-tetradecenoic acid [boundary] -> (9E)-tetradecenoic acid [extracellular]

915. Exchange of Hippurate (Benzoylglycinate)
   hippurate [extracellular] -> hippurate [boundary]

916. Exchange of Hippurate (Benzoylglycinate)  (reversible)
   hippurate [boundary] -> hippurate [extracellular]

917. P-Cresol Exchange
   P-Cresol [extracellular] -> P-Cresol [boundary]

918. P-Cresol Exchange (reversible)
   P-Cresol [boundary] -> P-Cresol [extracellular]

919. Exchange of MetHisLys
   Methionyl-Histidyl-Lysine [extracellular] -> Methionyl-Histidyl-Lysine [boundary]

920. Exchange of MetHisLys (reversible)
   Methionyl-Histidyl-Lysine [boundary] -> Methionyl-Histidyl-Lysine [extracellular]

921. Exchange of Sphingomyelin
   SM pool [extracellular] -> SM pool [boundary]

922. Exchange of Sphingomyelin (reversible)
   SM pool [boundary] -> SM pool [extracellular]

923. Exchange of N-Acetylgalactosamine
   N-acetylgalactosamine [extracellular] -> N-acetylgalactosamine [boundary]

924. Exchange of N-Acetylgalactosamine  (reversible)
   N-acetylgalactosamine [boundary] -> N-acetylgalactosamine [extracellular]

925. Exchange of N-Acetylneuraminate
   N-acetylneuraminate [extracellular] -> N-acetylneuraminate [boundary]

926. Exchange of N-Acetylneuraminate  (reversible)
   N-acetylneuraminate [boundary] -> N-acetylneuraminate [extracellular]

927. Exchange of Phosphorylase-Limit Dextrin
   glycogenin G4G4 [extracellular] -> glycogenin G4G4 [boundary]

928. Exchange of Phosphorylase-Limit Dextrin (reversible)
   glycogenin G4G4 [boundary] -> glycogenin G4G4 [extracellular]

929. Exchange of 3Alpha, 7Alpha-Dihydroxy-5Beta-Cholestanate
   3alpha,7alpha-dihydroxy-5beta-cholestanate [extracellular] -> 3alpha,7alpha-dihydroxy-5beta-cholestanate [boundary]

930. Exchange of 3Alpha, 7Alpha-Dihydroxy-5Beta-Cholestanate (reversible)
   3alpha,7alpha-dihydroxy-5beta-cholestanate [boundary] -> 3alpha,7alpha-dihydroxy-5beta-cholestanate [extracellular]

931. Exchange of 3Alpha, 7Alpha, 12Alpha-Trihydroxy-5Beta-Cholestanoate
   3alpha,7alpha,12alpha-trihydroxy-5beta-cholestanate [extracellular] -> 3alpha,7alpha,12alpha-trihydroxy-5beta-cholestanate [boundary]

932. Exchange of 3Alpha, 7Alpha, 12Alpha-Trihydroxy-5Beta-Cholestanoate (reversible)
   3alpha,7alpha,12alpha-trihydroxy-5beta-cholestanate [boundary] -> 3alpha,7alpha,12alpha-trihydroxy-5beta-cholestanate [extracellular]

933. Exchange of 5Beta-Cholestane-3Alpha, 7Alpha, 26-Triol
   5beta-cholestane-3alpha,7alpha,26-triol [extracellular] -> 5beta-cholestane-3alpha,7alpha,26-triol [boundary]

934. Exchange of 5Beta-Cholestane-3Alpha, 7Alpha, 26-Triol (reversible)
   5beta-cholestane-3alpha,7alpha,26-triol [boundary] -> 5beta-cholestane-3alpha,7alpha,26-triol [extracellular]

935. Exchange of 7Alpha-Hydroxycholest-4-En-3-One
   7alpha-hydroxycholest-4-en-3-one [extracellular] -> 7alpha-hydroxycholest-4-en-3-one [boundary]

936. Exchange of 7Alpha-Hydroxycholest-4-En-3-One (reversible)
   7alpha-hydroxycholest-4-en-3-one [boundary] -> 7alpha-hydroxycholest-4-en-3-one [extracellular]

937. Exchange of 7Alpha, 12Alpha-Dihydroxycholest-4-En-3-One
   7alpha,12alpha-dihydroxycholest-4-en-3-one [extracellular] -> 7alpha,12alpha-dihydroxycholest-4-en-3-one [boundary]

938. Exchange of 7Alpha, 12Alpha-Dihydroxycholest-4-En-3-One (reversible)
   7alpha,12alpha-dihydroxycholest-4-en-3-one [boundary] -> 7alpha,12alpha-dihydroxycholest-4-en-3-one [extracellular]

939. Exchange of 7-Ketolithocholate
   7-Ketolithocholate [extracellular] -> 7-Ketolithocholate [boundary]

940. Exchange of 7-Ketolithocholate (reversible)
   7-Ketolithocholate [boundary] -> 7-Ketolithocholate [extracellular]

941. Exchange of Glcr
   D-glucarate [extracellular] -> D-glucarate [boundary]

942. Exchange of Glcr (reversible)
   D-glucarate [boundary] -> D-glucarate [extracellular]

943. Exchange of 1, 4-Butanediammonium
   putrescine [extracellular] -> putrescine [boundary]

944. Exchange of 1, 4-Butanediammonium (reversible)
   putrescine [boundary] -> putrescine [extracellular]

945. Exchange of Phenylpyruvate
   phenylpyruvate [extracellular] -> phenylpyruvate [boundary]

946. Exchange of Phenylpyruvate (reversible)
   phenylpyruvate [boundary] -> phenylpyruvate [extracellular]

947. Exchange of Tyramine
   tyramine [extracellular] -> tyramine [boundary]

Subsystem: Exchange/demand reactions